A KEGG organism pathway
Organism: Halomonas sp. DN3 (Prokaryotes > Bacteria > other Gammaproteobacteria > Halomonas)
The steps and any description are KEGG's general ones. This genome's genes are matched to them by orthology.
Only part of this genome's gene assignments is listed here.

Interactions and regulation (reference wiring, genes placed by orthology)
- Key: -> activation, -| inhibition, => induced expression, =| repressed expression, --- binding, -+- dissociation, ..> indirect effect, -/- lost interaction, ... state change.
- NKF27_01010 [qseB] => flhC

Genes
- ribA (NKF27_00475): GTP cyclohydrolase II [K01497; EC 3.5.4.25]
- trpE (NKF27_05220): anthranilate synthase component I [K01657; EC 4.1.3.27]
- NKF27_19430: ABC transporter ATP-binding protein [K01996]
- NKF27_19060: ABC transporter substrate-binding protein [K01999]
- flhC (NKF27_20200): flagellar transcriptional activator FlhC [K02402]
- secA (NKF27_07875): preprotein translocase subunit SecA [K03070; EC 7.4.2.8]
- secB (NKF27_00200): preprotein translocase subunit SecB [K03071]
- secE (NKF27_18730): preprotein translocase subunit SecE [K03073]
- secG (NKF27_01175): preprotein translocase subunit SecG [K03075]
- secY (NKF27_18565): preprotein translocase subunit SecY [K03076]
- ffh (NKF27_02375): signal recognition particle subunit SRP54 [K03106; EC 3.6.5.4]
- ftsY (NKF27_02585): fused signal recognition particle receptor [K03110]
- yajC (NKF27_02940): preprotein translocase subunit YajC [K03210]
- yidC (NKF27_21135): YidC/Oxa1 family membrane protein insertase [K03217]
- hfq (NKF27_04960): host factor-I protein [K03666]
- NKF27_01010: response regulator transcription factor [K07666]
- glrR (NKF27_16660): two-component system, NtrC family, response regulator GlrR [K07715]
- ribD (NKF27_04440): diaminohydroxyphosphoribosylaminopyrimidine deaminase / 5-amino-6-(5-phosphoribosylamino)uracil reductase [K11752; EC 3.5.4.26, 1.1.1.193]
- oppB (NKF27_02495): oligopeptide transport system permease protein [K15581]
- NKF27_19870: Ig-like domain-containing protein [K20276]

Name of this pathway: Quorum sensing - Halomonas sp. DN3
KEGG pathway hadn02024
Class: Cellular Processes > Cellular community - prokaryotes
